AGORA2 Bacillus cereus BDRD ST24: Tryptophan metabolism
Organism: Bacillus cereus BDRD ST24
20 reactions and 48 genes.

1. Acetyl Coenzyme A C-Acetyltransferase, EC 2.3.1.9
   2 Acetyl-CoA <-> Acetoacetyl-CoA + CoA  (cytosol)
   Genes: BCERE0012_RS25970 or (BCERE0012_RS19215 or BCERE0012_RS24100 or BCERE0012_RS17205) or (BCERE0012_RS24100 or WP_000552081.1 or BCERE0012_RS19215 or BCERE0012_RS17205 or WP_011110498.1 or WP_001206324.1 or WP_001078003.1)
   Rhea 21039; KEGG R00238; MetaNetX MNXR95194

2. 2-Aminomuconate Reductase, EC 1.5.1.-
   2-aminomuconate(2-) + H2O + H+ + NADPH -> 2-oxoadipate(2-) + NADP+ + Ammonium  (cytosol)
   Genes: WP_000259555.1
   KEGG R01938; MetaNetX MNXR95807

3. anthranilate synthase, EC 4.1.3.27
   chorismate + L-glutamine -> anthranilate + L-glutamate + H+ + Pyruvate  (cytosol)
   Genes: 526974.3.1739_1.peg or 526974.3.1740_2.peg
   MetaNetX MNXR32743

4. anthranilate phosphoribosyltransferase, EC 2.4.2.18
   anthranilate + 5-Phospho-alpha-D-ribose 1-diphosphate -> Diphosphate + N-(5-Phospho-D-ribosyl)anthranilate  (cytosol)
   Genes: 526974.3.1741_5.peg
   MetaNetX MNXR68365

5. phosphoribosylanthranilate isomerase, EC 5.3.1.24
   N-(5-Phospho-D-ribosyl)anthranilate <-> 1-(2-Carboxyphenylamino)-1-deoxy-D-ribulose 5-phosphate  (cytosol)
   Genes: 526974.3.1743_6.peg
   MetaNetX MNXR4422

6. indole-3-glycerol-phosphate synthase, EC 4.1.1.48
   1-(2-Carboxyphenylamino)-1-deoxy-D-ribulose 5-phosphate + H+ -> C-(3-Indolyl)-glycerol 3-phosphate + CO2 + H2O  (cytosol)
   Genes: 526974.3.1742_9.peg
   MetaNetX MNXR3091

7. tryptophan synthase (indoleglycerol phosphate), EC 4.2.1.20
   C-(3-Indolyl)-glycerol 3-phosphate + L-serine -> Glyceraldehyde 3-phosphate + H2O + L-tryptophan  (cytosol)
   Genes: 526974.3.1744_11.peg or 526974.3.1745_10.peg
   MetaNetX MNXR7565

8. (1S,2R)-1-C-(indol-3-yl)glycerol 3-phosphate, EC 4.2.1.20
   C-(3-Indolyl)-glycerol 3-phosphate <-> Glyceraldehyde 3-phosphate + Indole  (cytosol)
   Genes: (BCERE0012_RS05950 and BCERE0012_RS05945) or BCERE0012_RS21505
   MetaNetX MNXR9546

9. tryptophan synthase (indole), EC 4.2.1.122, 4.2.1.20
   Indole + L-serine -> H2O + L-tryptophan  (cytosol)
   Genes: (BCERE0012_RS05950 and BCERE0012_RS05945) or BCERE0012_RS21505

10. Tryptophan 2-monooxygenase, EC 1.13.12.3
   O2 + L-tryptophan -> CO2 + H2O + Indole-3-acetamide  (cytosol)
   Genes: BCERE0012_RS09535 or BCERE0012_RS08630
   MetaNetX MNXR7538

11. L-Tryptophan:Oxygen 2, 3-Oxidoreductase (Decyclizing), EC 1.13.11.11, 1.13.11.52
   O2 + L-tryptophan -> N-formyl-L-kynurenine  (cytosol)
   Genes: (WP_000661957.1 or BCERE0012_RS12745) or (BCERE0012_RS12745 or WP_000661957.1)
   KEGG R00678; MetaNetX MNXR104944

12. N-Formyl-L-Kynurenine Amidohydrolase, EC 3.5.1.9
   N-formyl-L-kynurenine + H2O -> L-kynurenine + Formate + H+  (cytosol)
   Genes: BCERE0012_RS12740 or WP_000858074.1
   Rhea 13012; KEGG R01959; MetaNetX MNXR99596

13. anthranilate synthase 2, EC 4.1.3.27
   chorismate + Ammonium -> anthranilate + H2O + H+ + Pyruvate  (cytosol)
   Genes: (BCERE0012_RS05925 and BCERE0012_RS05920) or (BCERE0012_RS10945 or WP_000312639.1)
   MetaNetX MNXR81688

14. 5-(2-Formylethyl)-4,6-dihydroxypicolinate: NADP+ Oxidoreductase
   5-(beta-Formylethyl)-4,6-dihydroxypicolinate + H2O + NADP+ <-> 5-(beta-Carboxyethyl)-4,6-dihydroxypicolinate + 2 H+ + NADPH  (cytosol)
   Genes: WP_000591710.1 or BCERE0012_RS18525 or BCERE0012_RS11380 or WP_000414846.1

15. 5-(2-Formylethyl)-4,6-dihydroxypicolinate: NAD+ Oxidoreductase
   5-(beta-Formylethyl)-4,6-dihydroxypicolinate + H2O + NAD+ <-> 5-(beta-Carboxyethyl)-4,6-dihydroxypicolinate + 2 H+ + NADH  (cytosol)
   Genes: WP_000591710.1 or BCERE0012_RS18525 or WP_000414846.1 or BCERE0012_RS11380

16. 3-Hydroxy-L-glutamate 1-carboxy-lyase
   3-Hydroxy-L-glutamate + H+ <-> 4-Amino-3-hydroxybutanoate + CO2  (cytosol)
   Genes: WP_000747530.1 or BCERE0012_RS04550

17. 3-Hydroxy-L-Kynurenine Hydrolase, EC 3.7.1.3
   H2O + 3-hydroxy-L-kynurenine -> 3-hydroxyanthranilate + L-alanine  (cytosol)
   Genes: BCERE0012_RS12735 or WP_000276272.1
   Rhea 25146; KEGG R02668; MetaNetX MNXR100656

18. Catalase, EC 1.11.1.6
   2 3-hydroxyanthranilate + 4 O2 -> Cinnavalininate + 2 Hydrogen peroxide + 4 H+ + 2 superoxide  (cytosol)
   Genes: BCERE0012_RS05405 or WP_001003611.1 or BCERE0012_RS23510 or BCERE0012_RS23505 or WP_000500357.1 or WP_001069177.1 or BCERE0012_RS14295 or BCERE0012_RS03935
   KEGG R02670

19. Picolinic Acid Decarboxylase, EC 4.1.1.45
   cis,cis-2-amino-3-(3-oxoprop-1-enyl)but-2-enedioate + H+ -> 2-aminomuconate 6-semialdehyde(1-) + CO2  (cytosol)
   Genes: WP_000108802.1
   Rhea 16560; KEGG R04323; MetaNetX MNXR102410

20. serotonin O-methyltransferase
   5-Methyltetrahydrofolate + Serotonin <-> 5-Methoxytryptamine + H+ + 5,6,7,8-Tetrahydrofolate  (cytosol)
   Genes: BCERE0012_RS05790 or WP_000444383.1